Carbon metabolism - Mycolicibacterium neoaurum NRRL B-3805
KEGG pathway myn01200
Organism: Mycolicibacterium neoaurum NRRL B-3805 (Prokaryotes > Bacteria > Actinomycetota > Mycolicibacterium)
Genes are placed on KEGG's reference pathway by orthology. The organism may not use every step.
Class: Pathway map

Carbon metabolism is the most basic aspect of life. This map presents an overall view of central carbon metabolism, where the number of carbons is shown for each compound denoted by a circle, excluding a cofactor (CoA, CoM, THF, or THMPT) that is replaced by an asterisk. The map contains carbon utilization pathways of glycolysis (map00010), pentose phosphate pathway (map00030), and citrate cycle (map00020), and six known carbon fixation pathways (map00710 and map00720) as well as some pathways of methane metabolism (map00680). The six carbon fixation pathways are: (1) reductive pentose phosphate cycle (Calvin cycle) in plants and cyanobacteria that perform oxygenic photosynthesis, (2) reductive citrate cycle in photosynthetic green sulfur bacteria and some chemolithoautotrophs, (3) 3-hydroxypropionate bi-cycle in photosynthetic green nonsulfur bacteria, two variants of 4-hydroxybutyrate pathways in Crenarchaeota called (4) hydroxypropionate-hydroxybutyrate cycle and (5) dicarboxylate-hydroxybutyrate cycle, and (6) reductive acetyl-CoA pathway in methanogenic bacteria.

Pentose phosphate pathway (Pentose phosphate cycle) (module M00004, complete in this genome):
1. beta-D-Glucose 6-phosphate => D-Glucono-1,5-lactone 6-phosphate. beta-D-Glucose 6-phosphate + NADP+ <=> D-Glucono-1,5-lactone 6-phosphate + NADPH + H+ (R02736, EC 1.1.1.363, 1.1.1.49). Catalysed by glucose-6-phosphate 1-dehydrogenase: MyAD_03960, MyAD_13010. Alternatively: beta-D-Glucose 6-phosphate + NAD+ <=> D-Glucono-1,5-lactone 6-phosphate + NADH + H+ (R10907, EC 1.1.1.363). Catalysed by glucose-6-phosphate 1-dehydrogenase: MyAD_03960, MyAD_13010.
2. D-Glucono-1,5-lactone 6-phosphate => 6-Phospho-D-gluconate. D-Glucono-1,5-lactone 6-phosphate + H2O <=> 6-Phospho-D-gluconate (R02035, EC 3.1.1.31). Catalysed by 6-phosphogluconolactonase: MyAD_13000.
3. 6-Phospho-D-gluconate => D-Ribulose 5-phosphate. 6-Phospho-D-gluconate + NADP+ <=> D-Ribulose 5-phosphate + CO2 + NADPH + H+ (R01528, EC 1.1.1.44). Catalysed by 6-phosphogluconate dehydrogenase: MyAD_02110, MyAD_15495. Alternatively: 6-Phospho-D-gluconate + NAD+ <=> D-Ribulose 5-phosphate + CO2 + NADH + H+ (R10221, EC 1.1.1.343). Catalysed by 6-phosphogluconate dehydrogenase: MyAD_02110, MyAD_15495.
4. D-Ribulose 5-phosphate <=> D-Xylulose 5-phosphate (R01529, EC 5.1.3.1). Catalysed by ribulose-phosphate 3-epimerase: MyAD_12795.
5. From the product of step 3: D-Ribulose 5-phosphate <=> D-Ribose 5-phosphate. D-Ribose 5-phosphate <=> D-Ribulose 5-phosphate (R01056, EC 5.3.1.6). Catalysed by ribose 5-phosphate isomerase B: MyAD_03460, MyAD_19145.
6. D-Ribose 5-phosphate + D-Xylulose 5-phosphate <=> Sedoheptulose 7-phosphate + D-Glyceraldehyde 3-phosphate. Sedoheptulose 7-phosphate + D-Glyceraldehyde 3-phosphate <=> D-Ribose 5-phosphate + D-Xylulose 5-phosphate (R01641, EC 2.2.1.1). Catalysed by transketolase: MyAD_03430, MyAD_03435, MyAD_13020.
7. Sedoheptulose 7-phosphate + D-Glyceraldehyde 3-phosphate <=> D-Erythrose 4-phosphate + D-Fructose 6-phosphate (R08575, EC 2.2.1.2). Catalysed by transaldolase: MyAD_13015.
8. D-Erythrose 4-phosphate + D-Xylulose 5-phosphate <=> D-Fructose 6-phosphate + D-Glyceraldehyde 3-phosphate. D-Fructose 6-phosphate + D-Glyceraldehyde 3-phosphate <=> D-Erythrose 4-phosphate + D-Xylulose 5-phosphate (R01067, EC 2.2.1.1). Catalysed by transketolase: MyAD_03430, MyAD_03435, MyAD_13020.
9. D-Fructose 6-phosphate <=> alpha-D-Glucose 6-phosphate. alpha-D-Glucose 6-phosphate <=> D-Fructose 6-phosphate (R13199, EC 5.3.1.9). Catalysed by glucose-6-phosphate isomerase: MyAD_22120.
10. alpha-D-Glucose 6-phosphate <=> beta-D-Glucose 6-phosphate (R02739, EC 5.3.1.9). Catalysed by glucose-6-phosphate isomerase: MyAD_22120.

Glycolysis (Embden-Meyerhof pathway), glucose => pyruvate (module M00001, complete in this genome):
1. alpha-D-Glucose => alpha-D-Glucose 6-phosphate. ATP + alpha-D-Glucose <=> ADP + alpha-D-Glucose 6-phosphate (R01786, EC 2.7.1.2). Catalysed by glucokinase: MyAD_06300. Alternatively: Polyphosphate + alpha-D-Glucose <=> Polyphosphate + alpha-D-Glucose 6-phosphate (R02189, EC 2.7.1.63). Catalysed by polyphosphate glucokinase: MyAD_11845.
2. alpha-D-Glucose 6-phosphate <=> D-Fructose 6-phosphate. Reaction R13199 (MyAD_22120), as in step 9 of module M00004.
3. D-Fructose 6-phosphate => D-Fructose 1,6-bisphosphate. ATP + D-Fructose 6-phosphate <=> ADP + D-Fructose 1,6-bisphosphate (R00756, EC 2.7.1.11). Catalysed by ATP-dependent phosphofructokinase / diphosphate-dependent phosphofructokinase: MyAD_10370.
4. D-Fructose 1,6-bisphosphate <=> Glycerone phosphate + D-Glyceraldehyde 3-phosphate (R01068, EC 4.1.2.13). Catalysed by fructose-bisphosphate aldolase, class II: MyAD_04470.
5. Glycerone phosphate <=> D-Glyceraldehyde 3-phosphate. D-Glyceraldehyde 3-phosphate <=> Glycerone phosphate (R01015, EC 5.3.1.1). Catalysed by triosephosphate isomerase (TIM): MyAD_12970.
6. D-Glyceraldehyde 3-phosphate <=> 3-Phospho-D-glyceroyl phosphate. D-Glyceraldehyde 3-phosphate + Orthophosphate + NAD+ <=> 3-Phospho-D-glyceroyl phosphate + NADH + H+ (R01061, EC 1.2.1.12). Catalysed by glyceraldehyde 3-phosphate dehydrogenase (phosphorylating): MyAD_12960.
7. 3-Phospho-D-glyceroyl phosphate <=> 3-Phospho-D-glycerate. ATP + 3-Phospho-D-glycerate <=> ADP + 3-Phospho-D-glyceroyl phosphate (R01512, EC 2.7.2.3). Catalysed by phosphoglycerate kinase: pgk (MyAD_12965).
8. 3-Phospho-D-glycerate <=> 2-Phospho-D-glycerate. 2-Phospho-D-glycerate <=> 3-Phospho-D-glycerate (R01518, EC 5.4.2.11). Catalysed by 2,3-bisphosphoglycerate-dependent phosphoglycerate mutase: gpmA (MyAD_05290).
9. 2-Phospho-D-glycerate <=> Phosphoenolpyruvate. 2-Phospho-D-glycerate <=> Phosphoenolpyruvate + H2O (R00658, EC 4.2.1.11). Catalysed by enolase 1/2/3: MyAD_21550.
10. Phosphoenolpyruvate => Pyruvate. ATP + Pyruvate <=> ADP + Phosphoenolpyruvate (R00200, EC 2.7.1.40). Catalysed by pyruvate kinase: MyAD_17280.

Citrate cycle (TCA cycle, Krebs cycle) (module M00009, complete in this genome):
1. Acetyl-CoA + Oxaloacetate <=> Citrate. Citrate + CoA <=> Acetyl-CoA + H2O + Oxaloacetate (R00351, EC 2.3.3.1, 2.3.3.5). Catalysed by citrate synthase: MyAD_22620, MyAD_22640; 2-methylcitrate synthase: MyAD_03840.
2. Citrate => Isocitrate. Citrate <=> cis-Aconitate + H2O (R01325, EC 4.2.1.3). Catalysed by aconitate hydratase A / 2-methylisocitrate dehydratase: acnA (MyAD_13190). Then: Isocitrate <=> cis-Aconitate + H2O (R01900, EC 4.2.1.3). Catalysed by aconitate hydratase A / 2-methylisocitrate dehydratase: acnA. Alternatively: Citrate <=> Isocitrate (R01324, EC 4.2.1.3). Catalysed by aconitate hydratase A / 2-methylisocitrate dehydratase: acnA.
3. Isocitrate => 2-Oxoglutarate. Isocitrate + NADP+ <=> Oxalosuccinate + NADPH + H+ (R01899, EC 1.1.1.42). Catalysed by isocitrate dehydrogenase: MyAD_07715. Then: Oxalosuccinate <=> 2-Oxoglutarate + CO2 (R00268, EC 1.1.1.42). Catalysed by isocitrate dehydrogenase: MyAD_07715. Alternatively: Isocitrate + NADP+ <=> 2-Oxoglutarate + CO2 + NADPH + H+ (R00267, EC 1.1.1.42). Catalysed by isocitrate dehydrogenase: MyAD_07715.
4. 2-Oxoglutarate + Enzyme N6-(lipoyl)lysine => [Dihydrolipoyllysine-residue succinyltransferase] S-succinyldihydrolipoyllysine. 2-Oxoglutarate + Thiamin diphosphate <=> 3-Carboxy-1-hydroxypropyl-ThPP + CO2 (R00621, EC 1.2.4.2). Catalysed by multifunctional 2-oxoglutarate metabolism enzyme: kgd (MyAD_20240). Then: 3-Carboxy-1-hydroxypropyl-ThPP + Enzyme N6-(lipoyl)lysine <=> [Dihydrolipoyllysine-residue succinyltransferase] S-succinyldihydrolipoyllysine + Thiamin diphosphate (R03316, EC 1.2.4.2). Catalysed by multifunctional 2-oxoglutarate metabolism enzyme: kgd. Alternatively: 2-Oxoglutarate + Enzyme N6-(lipoyl)lysine <=> [Dihydrolipoyllysine-residue succinyltransferase] S-succinyldihydrolipoyllysine + CO2 (R01700, EC 1.2.4.2). Catalysed by multifunctional 2-oxoglutarate metabolism enzyme: kgd.
5. [Dihydrolipoyllysine-residue succinyltransferase] S-succinyldihydrolipoyllysine => Succinyl-CoA + Enzyme N6-(dihydrolipoyl)lysine. Succinyl-CoA + Enzyme N6-(dihydrolipoyl)lysine <=> CoA + [Dihydrolipoyllysine-residue succinyltransferase] S-succinyldihydrolipoyllysine (R02570, EC 2.3.1.61). Catalysed by 2-oxoglutarate dehydrogenase E2 component (dihydrolipoamide succinyltransferase): MyAD_21590; multifunctional 2-oxoglutarate metabolism enzyme: kgd.
6. Enzyme N6-(dihydrolipoyl)lysine => Enzyme N6-(lipoyl)lysine. Enzyme N6-(dihydrolipoyl)lysine + NAD+ <=> Enzyme N6-(lipoyl)lysine + NADH + H+ (R07618, EC 1.8.1.4). Catalysed by dihydrolipoyl dehydrogenase: MyAD_05160.
* Alternative to steps 4-5: 2-Oxoglutarate <=> Succinyl-CoA. 2 Reduced ferredoxin + Succinyl-CoA + CO2 + 2 H+ <=> 2 Oxidized ferredoxin + 2-Oxoglutarate + CoA (R01197, EC 1.2.7.11, 1.2.7.3). Catalysed by 2-oxoglutarate/2-oxoacid ferredoxin oxidoreductase subunit alpha: MyAD_18885; 2-oxoglutarate/2-oxoacid ferredoxin oxidoreductase subunit beta: MyAD_18880.
7. Succinyl-CoA <=> Succinate. ATP + Succinate + CoA <=> ADP + Orthophosphate + Succinyl-CoA (R00405, EC 6.2.1.5). Catalysed by succinyl-CoA synthetase alpha subunit: MyAD_22085; succinyl-CoA synthetase beta subunit: MyAD_22090.
8. Succinate <=> Fumarate. Quinone + Succinate <=> Hydroquinone + Fumarate (R02164, EC 1.3.5.1). Catalysed by succinate dehydrogenase flavoprotein subunit: sdhA (MyAD_03035), MyAD_07810; succinate dehydrogenase iron-sulfur subunit: MyAD_03030, MyAD_07805; succinate dehydrogenase cytochrome b subunit: MyAD_07820; succinate dehydrogenase membrane anchor subunit: MyAD_07815.
9. Fumarate <=> (S)-Malate. (S)-Malate <=> Fumarate + H2O (R01082, EC 4.2.1.2). Catalysed by fumarate hydratase, class II: aspA (MyAD_21040).
10. (S)-Malate => Oxaloacetate. (S)-Malate + NAD+ <=> Oxaloacetate + NADH + H+ (R00342, EC 1.1.1.37). Catalysed by malate dehydrogenase: MyAD_15380. Alternatively: (S)-Malate + Quinone <=> Oxaloacetate + Hydroquinone (R00361, EC 1.1.5.4). Catalysed by malate dehydrogenase (quinone): MyAD_11175, MyAD_17305.

Methylcitrate cycle (module M00982, complete in this genome):
1. Oxaloacetate + Propanoyl-CoA <=> 2-Methylcitrate. 2-Methylcitrate + CoA <=> Propanoyl-CoA + Oxaloacetate + H2O (R00931, EC 2.3.3.5). Catalysed by 2-methylcitrate synthase: MyAD_03840.
2. 2-Methylcitrate => 2-Methyl-trans-aconitate. Reaction R11263. No gene is listed for this step.
3. 2-Methyl-trans-aconitate => (Z)-But-2-ene-1,2,3-tricarboxylate. Reaction R11264. No gene is listed for this step.
* Alternative to steps 2-3: 2-Methylcitrate => (Z)-But-2-ene-1,2,3-tricarboxylate. 2-Methylcitrate <=> (Z)-But-2-ene-1,2,3-tricarboxylate + H2O (R04424, EC 4.2.1.79). Catalysed by 2-methylcitrate dehydratase: MyAD_03830.
4. (Z)-But-2-ene-1,2,3-tricarboxylate <=> (2S,3R)-3-Hydroxybutane-1,2,3-tricarboxylate. (2S,3R)-3-Hydroxybutane-1,2,3-tricarboxylate <=> (Z)-But-2-ene-1,2,3-tricarboxylate + H2O (R04425, EC 4.2.1.99). Catalysed by aconitate hydratase A / 2-methylisocitrate dehydratase: acnA.
5. (2S,3R)-3-Hydroxybutane-1,2,3-tricarboxylate <=> Succinate. (2S,3R)-3-Hydroxybutane-1,2,3-tricarboxylate <=> Pyruvate + Succinate (R00409, EC 4.1.3.30). Catalysed by isocitrate/methylisocitrate lyase: MyAD_05190, MyAD_15825; methylisocitrate lyase: MyAD_03835.
6. Succinate <=> Fumarate. Reaction R02164 (sdhA, MyAD_07810, MyAD_03030, MyAD_07805, MyAD_07820, MyAD_07815), as in step 8 of module M00009.
7. Fumarate <=> (S)-Malate. Reaction R01082 (aspA), as in step 9 of module M00009.
8. (S)-Malate => Oxaloacetate. Reaction R00342 (MyAD_15380), as in step 10 of module M00009. Alternatively: Reaction R00361 (MyAD_11175, MyAD_17305), as in step 10 of module M00009.

Glyoxylate cycle (module M00012, complete in this genome):
1. Acetyl-CoA + Oxaloacetate <=> Citrate. Reaction R00351 (MyAD_22620, MyAD_22640, MyAD_03840), as in step 1 of module M00009.
2. Citrate => cis-Aconitate. Reaction R01325 (acnA), as in step 2 of module M00009.
3. cis-Aconitate => Isocitrate. Reaction R01900 (acnA), as in step 2 of module M00009.
4. Isocitrate => Glyoxylate. Isocitrate <=> Succinate + Glyoxylate (R00479, EC 4.1.3.1). Catalysed by isocitrate/methylisocitrate lyase: MyAD_05190, MyAD_15825.
5. Acetyl-CoA + Glyoxylate <=> (S)-Malate. (S)-Malate + CoA <=> Acetyl-CoA + H2O + Glyoxylate (R00472, EC 2.3.3.9). Catalysed by malate synthase: MyAD_15520.
6. (S)-Malate <=> Oxaloacetate. Reaction R00342 (MyAD_15380), as in step 10 of module M00009.

Glycine cleavage system (module M00621, complete in this genome):
1. Glycine + Lipoylprotein <=> [Protein]-S8-aminomethyldihydrolipoyllysine + CO2 (R03425, EC 1.4.4.2). Catalysed by glycine cleavage system P protein (glycine dehydrogenase): MyAD_15540.
2. [Protein]-S8-aminomethyldihydrolipoyllysine + Tetrahydrofolate <=> Dihydrolipoylprotein + 5,10-Methylenetetrahydrofolate + Ammonia (R04125, EC 2.1.2.10). Catalysed by glycine cleavage system T protein (aminomethyltransferase): MyAD_17695.
3. Dihydrolipoylprotein => Lipoylprotein. Dihydrolipoylprotein + NAD+ <=> Lipoylprotein + NADH + H+ (R03815, EC 1.8.1.4). Catalysed by dihydrolipoyl dehydrogenase: MyAD_05160.
4. From the substrate of step 2: Glycine + Tetrahydrofolate => Ammonia + 5,10-Methylenetetrahydrofolate. Glycine + Tetrahydrofolate + NAD+ <=> 5,10-Methylenetetrahydrofolate + Ammonia + CO2 + NADH + H+ (R01221, EC 1.4.1.27). Catalysed by glycine cleavage system P protein (glycine dehydrogenase): MyAD_15540; dihydrolipoyl dehydrogenase: MyAD_05160; glycine cleavage system T protein (aminomethyltransferase): MyAD_17695; glycine cleavage system H protein: MyAD_15565.

Serine biosynthesis, glycerate-3P => serine (module M00020, complete in this genome):
1. 3-Phospho-D-glycerate => 3-Phosphonooxypyruvate. 3-Phospho-D-glycerate + NAD+ <=> 3-Phosphonooxypyruvate + NADH + H+ (R01513, EC 1.1.1.95). Catalysed by D-3-phosphoglycerate dehydrogenase / 2-oxoglutarate reductase: MyAD_10425.
2. 3-Phosphonooxypyruvate => O-Phospho-L-serine. O-Phospho-L-serine + 2-Oxoglutarate <=> 3-Phosphonooxypyruvate + L-Glutamate (R04173, EC 2.6.1.52). Catalysed by phosphoserine aminotransferase: MyAD_22675.
3. O-Phospho-L-serine => L-Serine. O-Phospho-L-serine + H2O <=> L-Serine + Orthophosphate (R00582, EC 3.1.3.3). Catalysed by phosphoserine phosphatase: MyAD_10180.

Propanoyl-CoA metabolism, propanoyl-CoA => succinyl-CoA (module M00741, complete in this genome):
1. Propanoyl-CoA => (S)-Methylmalonyl-CoA. ATP + Propanoyl-CoA + HCO3- <=> ADP + Orthophosphate + (S)-Methylmalonyl-CoA (R01859, EC 6.4.1.3). Catalysed by acetyl-CoA/propionyl-CoA/long-chain acyl-CoA carboxylase, biotin carboxylase, biotin carboxyl carrier protein: MyAD_08085; acetyl-CoA/propionyl-CoA carboxylase carboxyl transferase subunit: MyAD_17960; propionyl-CoA/long-chain acyl-CoA carboxylase carboxyl transferase subunit: MyAD_08120; acyl-CoA carboxylase epsilon subunit: MyAD_08115.
2. (S)-Methylmalonyl-CoA => (R)-Methylmalonyl-CoA. (R)-Methylmalonyl-CoA <=> (S)-Methylmalonyl-CoA (R02765, EC 5.1.99.1). Catalysed by methylmalonyl-CoA/ethylmalonyl-CoA epimerase: MyAD_19720.
3. (R)-Methylmalonyl-CoA <=> Succinyl-CoA (R00833, EC 5.4.99.2). Catalysed by methylmalonyl-CoA mutase: MyAD_13275, MyAD_13280.

Phosphate acetyltransferase-acetate kinase pathway, acetyl-CoA => acetate (module M00579, complete in this genome):
1. Acetyl-CoA <=> Acetyl phosphate. Acetyl-CoA + Orthophosphate <=> CoA + Acetyl phosphate (R00230, EC 2.3.1.8). Catalysed by phosphate acetyltransferase: MyAD_04660.
2. Acetyl phosphate <=> Acetate. ATP + Acetate <=> ADP + Acetyl phosphate (R00315, EC 2.7.2.1). Catalysed by acetate kinase: MyAD_04665.

Reductive pentose phosphate cycle (Calvin cycle) (module M00165, partly present):
1. CO2 + D-Ribulose 1,5-bisphosphate => 3-Phospho-D-glycerate. Reaction R00024. No gene is listed for this step.
2. 3-Phospho-D-glycerate <=> 3-Phospho-D-glyceroyl phosphate. Reaction R01512 (pgk), as in step 7 of module M00001.
3. 3-Phospho-D-glyceroyl phosphate <=> D-Glyceraldehyde 3-phosphate. Reaction R01061 (MyAD_12960), as in step 6 of module M00001.
4. D-Glyceraldehyde 3-phosphate <=> Glycerone phosphate. Reaction R01015 (MyAD_12970), as in step 5 of module M00001.
5. D-Glyceraldehyde 3-phosphate + Glycerone phosphate <=> D-Fructose 1,6-bisphosphate. Reaction R01068 (MyAD_04470), as in step 4 of module M00001.
6. D-Fructose 1,6-bisphosphate => D-Fructose 6-phosphate. D-Fructose 1,6-bisphosphate + H2O <=> D-Fructose 6-phosphate + Orthophosphate (R00762, EC 3.1.3.11). Catalysed by fructose-1,6-bisphosphatase II: MyAD_21035.
7. D-Fructose 6-phosphate + D-Glyceraldehyde 3-phosphate <=> D-Erythrose 4-phosphate + D-Xylulose 5-phosphate. Reaction R01067 (MyAD_03430, MyAD_03435, MyAD_13020), as in step 8 of module M00004.
8. D-Erythrose 4-phosphate + Glycerone phosphate => Sedoheptulose 1,7-bisphosphate. Sedoheptulose 1,7-bisphosphate <=> Glycerone phosphate + D-Erythrose 4-phosphate (R01829, EC 4.1.2.13). Catalysed by fructose-bisphosphate aldolase, class II: MyAD_04470.
9. From the product of step 7: D-Erythrose 4-phosphate + D-Fructose 6-phosphate <=> Sedoheptulose 7-phosphate + D-Glyceraldehyde 3-phosphate. Reaction R08575 (MyAD_13015), as in step 7 of module M00004.
10. From the product of step 8: Sedoheptulose 1,7-bisphosphate => Sedoheptulose 7-phosphate. Reaction R01845. No gene is listed for this step.
11. Sedoheptulose 7-phosphate + D-Glyceraldehyde 3-phosphate <=> D-Ribose 5-phosphate + D-Xylulose 5-phosphate. Reaction R01641 (MyAD_03430, MyAD_03435, MyAD_13020), as in step 6 of module M00004.
12. D-Ribose 5-phosphate <=> D-Ribulose 5-phosphate. Reaction R01056 (MyAD_03460, MyAD_19145), as in step 5 of module M00004.
13. From the product of step 11: D-Xylulose 5-phosphate <=> D-Ribulose 5-phosphate. Reaction R01529 (MyAD_12795), as in step 4 of module M00004.
14. D-Ribulose 5-phosphate => D-Ribulose 1,5-bisphosphate. Reaction R01523. No gene is listed for this step.

Reductive citrate cycle (Arnon-Buchanan cycle) (module M00173, partly present):
1. Acetyl-CoA <=> Pyruvate. 2 Reduced ferredoxin + Acetyl-CoA + CO2 + 2 H+ <=> 2 Oxidized ferredoxin + Pyruvate + CoA (R01196, EC 1.2.7.11). Catalysed by 2-oxoglutarate/2-oxoacid ferredoxin oxidoreductase subunit alpha: MyAD_18885; 2-oxoglutarate/2-oxoacid ferredoxin oxidoreductase subunit beta: MyAD_18880.
2. Pyruvate => Phosphoenolpyruvate. Reaction R00199 or R00206. No gene is listed for this step.
3. Phosphoenolpyruvate => Oxaloacetate. Orthophosphate + Oxaloacetate <=> H2O + Phosphoenolpyruvate + CO2 (R00345, EC 4.1.1.31). Catalysed by phosphoenolpyruvate carboxylase: MyAD_12980.
* Alternative to steps 2-3: Pyruvate => Oxaloacetate. ATP + Pyruvate + HCO3- <=> ADP + Orthophosphate + Oxaloacetate (R00344, EC 6.4.1.1). Catalysed by pyruvate carboxylase: MyAD_03845, MyAD_10670.
4. Oxaloacetate <=> (S)-Malate. Reaction R00342 (MyAD_15380), as in step 10 of module M00009.
5. (S)-Malate <=> Fumarate. Reaction R01082 (aspA), as in step 9 of module M00009.
6. Fumarate <=> Succinate. Reaction R02164 (sdhA, MyAD_07810, MyAD_03030, MyAD_07805, MyAD_07820, MyAD_07815), as in step 8 of module M00009.
7. Succinate <=> Succinyl-CoA. Reaction R00405 (MyAD_22085, MyAD_22090), as in step 7 of module M00009.
8. Succinyl-CoA <=> 2-Oxoglutarate. Reaction R01197 (MyAD_18885, MyAD_18880), as in the alternative to steps 4-5 of module M00009.
9. 2-Oxoglutarate <=> Isocitrate. Reaction R00267 (MyAD_07715), as in step 3 of module M00009.
10. Isocitrate => cis-Aconitate. Reaction R01900 (acnA), as in step 2 of module M00009.
11. cis-Aconitate => Citrate. Reaction R01325 (acnA), as in step 2 of module M00009.
12. Citrate => (3S)-Citryl-CoA. Reaction R01322. No gene is listed for this step.
13. (3S)-Citryl-CoA => Oxaloacetate + Acetyl-CoA. Reaction R00354. No gene is listed for this step.

Semi-phosphorylative Entner-Doudoroff pathway, gluconate => glycerate-3P (module M00308, partly present):
1. D-Gluconic acid => 2-Dehydro-3-deoxy-D-gluconate. Reaction R01538. No gene is listed for this step.
2. 2-Dehydro-3-deoxy-D-gluconate => 2-Dehydro-3-deoxy-6-phospho-D-gluconate. ATP + 2-Dehydro-3-deoxy-D-gluconate <=> ADP + 2-Dehydro-3-deoxy-6-phospho-D-gluconate (R01541, EC 2.7.1.45). Catalysed by 2-dehydro-3-deoxygluconokinase: MyAD_18210.
3. 2-Dehydro-3-deoxy-6-phospho-D-gluconate <=> D-Glyceraldehyde 3-phosphate + Pyruvate (R05605, EC 4.1.2.14). Catalysed by 2-dehydro-3-deoxyphosphogluconate aldolase / (4S)-4-hydroxy-2-oxoglutarate aldolase: MyAD_18205.
4. D-Glyceraldehyde 3-phosphate <=> 3-Phospho-D-glyceroyl phosphate. Reaction R01061 (MyAD_12960), as in step 6 of module M00001.
5. 3-Phospho-D-glyceroyl phosphate <=> 3-Phospho-D-glycerate. Reaction R01512 (pgk), as in step 7 of module M00001.

Further reactions:
* Acetyl-CoA => Malonyl-CoA. ATP + Acetyl-CoA + HCO3- <=> ADP + Orthophosphate + Malonyl-CoA (R00742, EC 6.4.1.2). Catalysed by acetyl-CoA carboxylase biotin carboxyl carrier protein: MyAD_08465; acetyl-CoA/propionyl-CoA/long-chain acyl-CoA carboxylase, biotin carboxylase, biotin carboxyl carrier protein: MyAD_08085; acetyl-CoA/propionyl-CoA carboxylase carboxyl transferase subunit: MyAD_17960.
* 3-Hydroxypropionyl-CoA => Propenoyl-CoA. 3-Hydroxypropionyl-CoA <=> Propenoyl-CoA + H2O (R03045, EC 4.2.1.116, 4.2.1.17). Catalysed by 3-hydroxyacyl-CoA dehydrogenase / enoyl-CoA hydratase / 3-hydroxybutyryl-CoA epimerase: MyAD_22850; 3-hydroxypropionyl-coenzyme A dehydratase: MyAD_04995.
* 2-Methylfumaryl-CoA <=> 3-Methylfumaryl-CoA (R09283, EC 5.4.1.3). Catalysed by 2-methylfumaryl-CoA isomerase: MyAD_10910.
* Crotonoyl-CoA <=> (S)-3-Hydroxybutanoyl-CoA. (S)-3-Hydroxybutanoyl-CoA <=> Crotonoyl-CoA + H2O (R03026, EC 4.2.1.17). Catalysed by 3-hydroxyacyl-CoA dehydrogenase / enoyl-CoA hydratase / 3-hydroxybutyryl-CoA epimerase: MyAD_22850.
* (S)-3-Hydroxybutanoyl-CoA <=> Acetoacetyl-CoA. (S)-3-Hydroxybutanoyl-CoA + NAD+ <=> Acetoacetyl-CoA + NADH + H+ (R01975, EC 1.1.1.35). Catalysed by 3-hydroxyacyl-CoA dehydrogenase / enoyl-CoA hydratase / 3-hydroxybutyryl-CoA epimerase: MyAD_22850.
* Acetoacetyl-CoA <=> Acetyl-CoA. 2 Acetyl-CoA <=> CoA + Acetoacetyl-CoA (R00238, EC 2.3.1.9). Catalysed by acetyl-CoA C-acetyltransferase: MyAD_02955, MyAD_08630, MyAD_09910, MyAD_15385, MyAD_16175, MyAD_16185, MyAD_19715, MyAD_21170, MyAD_22070, MyAD_22450, MyAD_22855, MyAD_23725.
* (2S)-Ethylmalonyl-CoA <=> (2R)-Ethylmalonyl-CoA (R09979, EC 5.1.99.1). Catalysed by methylmalonyl-CoA/ethylmalonyl-CoA epimerase: MyAD_19720.
* Hydrogen peroxide => Oxygen. 2 Hydrogen peroxide <=> Oxygen + 2 H2O (R00009, EC 1.11.1.6). Catalysed by catalase: MyAD_07385, MyAD_07510.
* Glycine => L-Serine. 5,10-Methylenetetrahydrofolate + Glycine + H2O <=> Tetrahydrofolate + L-Serine (R00945, EC 2.1.2.1). Catalysed by glycine hydroxymethyltransferase: MyAD_21065.
* (S)-Malate <=> Pyruvate. (S)-Malate + NAD+ <=> Pyruvate + CO2 + NADH + H+ (R00214, EC 1.1.1.38). Catalysed by malate dehydrogenase (oxaloacetate-decarboxylating): MyAD_20260.
* 5,10-Methylenetetrahydromethanopterin => 5-Methyl-5,6,7,8-tetrahydromethanopterin. 5,10-Methylenetetrahydromethanopterin + Reduced coenzyme F420 <=> 5-Methyl-5,6,7,8-tetrahydromethanopterin + Coenzyme F420 (R04464, EC 1.5.98.2). Catalysed by 5,10-methylenetetrahydromethanopterin reductase: MyAD_02965.
* Acetate => Acetyl-CoA. ATP + Acetate + CoA <=> AMP + Diphosphate + Acetyl-CoA (R00235, EC 6.2.1.1). Catalysed by acetyl-CoA synthetase: MyAD_22565, MyAD_24840.
* 10-Formyltetrahydrofolate => 5,10-Methenyltetrahydrofolate. 5,10-Methenyltetrahydrofolate + H2O <=> 10-Formyltetrahydrofolate + H+ (R01655, EC 3.5.4.9). Catalysed by methylenetetrahydrofolate dehydrogenase (NADP+) / methenyltetrahydrofolate cyclohydrolase: MyAD_07690.
* 5,10-Methenyltetrahydrofolate => 5,10-Methylenetetrahydrofolate. 5,10-Methylenetetrahydrofolate + NADP+ <=> 5,10-Methenyltetrahydrofolate + NADPH (R01220, EC 1.5.1.5). Catalysed by methylenetetrahydrofolate dehydrogenase (NADP+) / methenyltetrahydrofolate cyclohydrolase: MyAD_07690.
* Propanoyl-CoA => Propenoyl-CoA. Propanoyl-CoA + Oxygen <=> Propenoyl-CoA + Hydrogen peroxide (R12356, EC 1.3.3.6). Catalysed by acyl-CoA oxidase: MyAD_18265.
* 3-Oxopropanoate => Acetyl-CoA. 3-Oxopropanoate + CoA + NAD+ <=> Acetyl-CoA + CO2 + NADH + H+ (R00705, EC 1.2.1.18, 1.2.1.27). Catalysed by malonate-semialdehyde dehydrogenase (acetylating) / methylmalonate-semialdehyde dehydrogenase: MyAD_00895, MyAD_06855, MyAD_08920.
* 3-Oxopropanoate => Acetyl-CoA. 3-Oxopropanoate + CoA + NADP+ <=> Acetyl-CoA + CO2 + NADPH + H+ (R00706, EC 1.2.1.18). Catalysed by malonate-semialdehyde dehydrogenase (acetylating) / methylmalonate-semialdehyde dehydrogenase: MyAD_00895, MyAD_06855, MyAD_08920.
* O-Acetyl-L-serine + Hydrogen sulfide => L-Cysteine. O-Acetyl-L-serine + Hydrogen sulfide <=> L-Cysteine + Acetate (R00897, EC 2.5.1.47). Catalysed by cysteine synthase: MyAD_24930.
* D-Ribose 5-phosphate <=> 5-Phospho-alpha-D-ribose 1-diphosphate. ATP + D-Ribose 5-phosphate <=> AMP + 5-Phospho-alpha-D-ribose 1-diphosphate (R01049, EC 2.7.6.1). Catalysed by ribose-phosphate pyrophosphokinase: MyAD_21690.
* Pyruvate => Acetyl-CoA. Pyruvate + CoA + NAD+ <=> Acetyl-CoA + CO2 + NADH + H+ (R00209, EC 1.2.1.104). Catalysed by pyruvate dehydrogenase E1 component: MyAD_17930, MyAD_21595; dihydrolipoyl dehydrogenase: MyAD_05160; pyruvate dehydrogenase E2 component (dihydrolipoyllysine-residue acetyltransferase): MyAD_17720.
* Butanoyl-CoA => Crotonoyl-CoA. Butanoyl-CoA + FAD <=> FADH2 + Crotonoyl-CoA (R01175, EC 1.3.3.6). Catalysed by acyl-CoA oxidase: MyAD_18265.
* (S)-3-Hydroxybutanoyl-CoA <=> Acetoacetyl-CoA. (S)-3-Hydroxybutanoyl-CoA + NADP+ <=> Acetoacetyl-CoA + NADPH + H+ (R01976, EC 1.1.1.157). Catalysed by 3-hydroxybutyryl-CoA dehydrogenase: MyAD_05195.
* 2-Oxoglutarate => Succinyl-CoA. 2-Oxoglutarate + CoA + NAD+ <=> Succinyl-CoA + CO2 + NADH + H+ (R08549, EC 1.2.1.105). Catalysed by dihydrolipoyl dehydrogenase: MyAD_05160; 2-oxoglutarate dehydrogenase E2 component (dihydrolipoamide succinyltransferase): MyAD_21590; multifunctional 2-oxoglutarate metabolism enzyme: kgd.
* alpha-D-Glucose 6-phosphate <=> beta-D-Fructose 6-phosphate (R02740, EC 5.3.1.9). Catalysed by glucose-6-phosphate isomerase: MyAD_22120.
* L-Serine => Ammonia + Pyruvate. L-Serine <=> Pyruvate + Ammonia (R00220, EC 4.3.1.19). Catalysed by threonine dehydratase: MyAD_01270, MyAD_13445, MyAD_15165.
* D-Gluconic acid => 6-Phospho-D-gluconate. ATP + D-Gluconic acid <=> ADP + 6-Phospho-D-gluconate (R01737, EC 2.7.1.12). Catalysed by gluconokinase: MyAD_14250.
* Formaldehyde => Formate. Formaldehyde + NAD+ + H2O <=> Formate + NADH + H+ (R00604, EC 1.2.1.46). Catalysed by glutathione-independent formaldehyde dehydrogenase: MyAD_02245.
* Formaldehyde => Formate. 2 Formaldehyde + H2O <=> Formate + Methanol (R00614, EC 1.2.98.1). Catalysed by formaldehyde dismutase / methanol dehydrogenase: MyAD_25070.
* Formaldehyde => Formate. S-(Hydroxymethyl)glutathione + NAD+ <=> S-Formylglutathione + NADH + H+ (R06983, EC 1.1.1.284). Catalysed by S-(hydroxymethyl)glutathione dehydrogenase / alcohol dehydrogenase: MyAD_01480, MyAD_22910, MyAD_23420.
* Formamide => Formate + Ammonia. Formamide + H2O <=> Formate + Ammonia (R00524, EC 3.5.1.49). Catalysed by formamidase: MyAD_23790.

Modules complete in this genome:
* Serine biosynthesis, glycerate-3P => serine (M00020)
* Citrate cycle, first carbon oxidation, oxaloacetate => 2-oxoglutarate (M00010)
* Citrate cycle, second carbon oxidation, 2-oxoglutarate => oxaloacetate (M00011)
* Glyoxylate cycle (M00012)
* Glycolysis, core module involving three-carbon compounds (M00002)
* Pentose phosphate pathway (Pentose phosphate cycle) (M00004)
* PRPP biosynthesis, ribose-5P => PRPP (M00005)
* Pentose phosphate pathway, oxidative phase, glucose-6P => ribulose-5P (M00006)
* Glycolysis (Embden-Meyerhof pathway), glucose => pyruvate (M00001)
* Pentose phosphate pathway, non-oxidative phase, fructose-6P => ribose-5P (M00007)
* Citrate cycle (TCA cycle, Krebs cycle) (M00009)
* Propanoyl-CoA metabolism, propanoyl-CoA => succinyl-CoA (M00741)
* Glycine cleavage system (M00621)
* Phosphate acetyltransferase-acetate kinase pathway, acetyl-CoA => acetate (M00579)
* CAM (Crassulacean acid metabolism), dark (M00168)
* Pyruvate oxidation, pyruvate => acetyl-CoA (M00307)
* Methylcitrate cycle (M00982)
